Lysine metabolism in Vibrio fluvialis PG41
Subsystem of AGORA 1.03 Vibrio fluvialis PG41, a genome-scale metabolic model of Vibrio fluvialis PG41. It holds 13 reactions and 13 genes.

1. Lysine biosynthesis AAA pathway 2/AcetylCoA to Lysine
   N2-Acetyl-L-aminoadipyl-delta-phosphate + NADPH => N2-Acetyl-L-aminoadipate semialdehyde + NADP+ + phosphate  (cytosol)
   Genes: g.210314.CDS.3426 or g.210314.CDS.3234

2. N-acetyl-L,L-diaminopimelate deacetylase, EC 3.5.1.47
   H2O + N6-Acetyl-LL-2,6-diaminoheptanedioate <=> LL-2,6-Diaminoheptanedioate + acetate  (cytosol)
   Genes: g.210314.CDS.4831

3. L,L-diaminopimelate aminotransferase
   LL-2,6-Diaminoheptanedioate + 2-Oxoglutarate <=> L-glutamate(1-) + H2O + H+ + 2,3,4,5-Tetrahydrodipicolinate  (cytosol)

4. succinyldiaminopimelate transaminase, EC 2.6.1.17
   2-Oxoglutarate + N-Succinyl-LL-2,6-diaminoheptanedioate <=> L-glutamate(1-) + N-Succinyl-2-L-amino-6-oxoheptanedioate  (cytosol)
   Genes: g.210314.CDS.1331

5. tetrahydrodipicolinate succinylase, EC 2.3.1.117
   H2O + Succinyl-CoA + 2,3,4,5-Tetrahydrodipicolinate => CoA + N-Succinyl-2-L-amino-6-oxoheptanedioate  (cytosol)
   Genes: ((g.210314.CDS.2158)) or ((g.210314.CDS.2158))

6. diaminopimelate epimerase, EC 5.1.1.7
   LL-2,6-Diaminoheptanedioate <=> meso-2,6-Diaminoheptanedioate  (cytosol)
   Genes: g.210314.CDS.4842

7. diaminopimelate decarboxylase, EC 4.1.1.20
   meso-2,6-Diaminoheptanedioate + H+ => CO2 + L-lysinium(1+)  (cytosol)
   Genes: g.210314.CDS.4290

8. Lysine 2,3-aminomutase (EC 5.4.3.2)
   L-lysinium(1+) <=> (3S)-3,6-Diaminohexanoate  (cytosol)
   Genes: g.210314.CDS.1145

9. lysine decarboxylase, EC 4.1.1.18
   H+ + L-lysinium(1+) => 1,5-Diaminopentane + CO2  (cytosol)
   Genes: g.210314.CDS.871

10. dihydrodipicolinate synthase
   L-Aspartate 4-semialdehyde + pyruvate => 2,3-Dihydrodipicolinate + 2 H2O + H+  (cytosol)
   Genes: g.210314.CDS.3772 or g.210314.CDS.2010

11. dihydrodipicolinate reductase (NADPH), EC 1.3.1.26
   2,3-Dihydrodipicolinate + H+ + NADPH => NADP+ + 2,3,4,5-Tetrahydrodipicolinate  (cytosol)
   Genes: g.210314.CDS.2843

12. L-2-Amino-6-oxopimelate conversion to 2,3,4,5-Tetrahydrodipicolinate (spontaneous)
   L-2-Amino-6-oxopimelate => H2O + H+ + 2,3,4,5-Tetrahydrodipicolinate  (cytosol)
   Genes: unknown gene

13. succinyl-diaminopimelate desuccinylase, EC 3.5.1.18
   H2O + N-Succinyl-LL-2,6-diaminoheptanedioate => LL-2,6-Diaminoheptanedioate + Succinate  (cytosol)
   Genes: g.210314.CDS.3482

Genes: g.210314.CDS.3426, g.210314.CDS.3234, g.210314.CDS.4831, g.210314.CDS.4290, g.210314.CDS.4842, g.210314.CDS.2843, g.210314.CDS.3772, g.210314.CDS.2010, g.210314.CDS.1145, g.210314.CDS.871, g.210314.CDS.3482, g.210314.CDS.1331, g.210314.CDS.2158